ReBMSucc (HelgeMonsson/MasterThesis): Glycine and Serine Metabolism
Organism: Escherichia coli str. K-12 substr. MG1655
18 reactions and 20 genes.
The model file names no subsystems; reactions are grouped by the subsystem or pathway that their identifiers have in BiGG, VMH, KEGG or MetaCyc, so a group may be only a fragment of its pathway.

reaction | equation | compartment | EC | gene rule | PMID
4HTHRA: 4-hydroxy-L-threonine aldolase | 4-Hydroxy-L-threonine <-> Glycolaldehyde + Glycine | cytosol | - | ltaE | -
GHMT2r: Glycine hydroxymethyltransferase, reversible | L-Serine + 5,6,7,8-Tetrahydrofolate <-> Glycine + H2O + 5,10-Methylenetetrahydrofolate | cytosol | 2.1.2.1 | glyA | -
GLYAT: Glycine C-acetyltransferase | Acetyl-CoA + Glycine <-> L-2-Amino-3-oxobutanoate + CoA | cytosol | 2.3.1.29, 2.3.1.37 | kbl | -
AHGDx: (S)-alpha-hydroxyglutarate dehydrogenase | (S)-2-Hydroxyglutarate + NAD+ <-> 2-Oxoglutarate + H+ + NADH | cytosol | 1.1.1.272, 1.1.1.399, 1.1.1. | serA | -
ARHGDx: (R)-alpha-hydroxyglutarate dehydrogenase | NAD+ + (R)-2-Hydroxyglutarate <-> 2-Oxoglutarate + H+ + NADH | cytosol | - | serA | -
DSERDHr: D-serine dehydrogenase | NADP+ + D-Serine <-> 2-Aminomalonate semialdehyde + H+ + NADPH | cytosol | - | ydfG | -
LSERDHr: L-serine dehydrogenase | NADP+ + L-Serine <-> 2-Aminomalonate semialdehyde + H+ + NADPH | cytosol | 1.1.1.276 | ydfG | -
GLYCK2: Glycerate kinase | ATP + (R)-Glycerate -> D-Glycerate 2-phosphate + ADP + H+ | cytosol | 2.7.1.165, 2.7.1.31 | garK | -
MTRPOX: N-methyltryptophan oxidase | N-Methyltryptophan + H2O + O2 -> Formaldehyde + Hydrogen peroxide + L-Tryptophan | cytosol | 1.5.3.2 | solA | -
PGCD: Phosphoglycerate dehydrogenase | 3-Phospho-D-glycerate + NAD+ -> 3-Phosphohydroxypyruvate + H+ + NADH | cytosol | 1.1.1.95 | serA | -
PSERT: Phosphoserine transaminase | 3-Phosphohydroxypyruvate + L-Glutamate -> 2-Oxoglutarate + O-Phospho-L-serine | cytosol | 2.6.1.52 | serC | -
PSP_L: Phosphoserine phosphatase (L-serine) | H2O + O-Phospho-L-serine -> Phosphate + L-Serine | cytosol | 3.1.3.3 | serB | -
SERD_L: L-serine deaminase | L-Serine -> Ammonium + Pyruvate | cytosol | 4.3.1.15, 4.3.1.17, 4.3.1.19 | tdcG or sdaA or sdaB or tnaA or tdcB | -
PSP_Lpp: Phospho-L-serine phosphatase (periplasmic) | H2O + O-Phospho-L-serine -> Phosphate + L-Serine | periplasm | 3.1.3.3 | aphA or phoA | -
SARCOX: Sarcosine oxidase | H2O + O2 + Sarcosine -> Formaldehyde + Glycine + Hydrogen peroxide | cytosol | 1.5.3.1 | solA | -
SERD_D: D-serine deaminase | D-Serine -> Ammonium + Pyruvate | cytosol | 4.3.1.18 | dsdA | -
SHGO: S-2-hydroxyglutarate oxidase | (S)-2-Hydroxyglutarate + O2 -> 2-Oxoglutarate + Hydrogen peroxide | cytosol | - | lhgD | -
THRD: L-threonine dehydrogenase | NAD+ + L-Threonine -> L-2-Amino-3-oxobutanoate + H+ + NADH | cytosol | 1.1.1.103 | tdh or yiaY | -